One subsystem of AGORA2 Escherichia coli O26 H11 str CVM10021, a genome-scale metabolic model of Escherichia coli O26 H11 str CVM10021, version 2.01: 183 reactions and 3 genes.

1. 1-hydroxy S-ibuprofen beta-glucuronidase
   1-hydroxy S-ibuprofen-glucuronide + Water → 1-hydroxy S-ibuprofen + D-glucuronate + proton  (cytosol)
   Genes: 1165950.3.1498_56.peg

2. 1-OH-midazolam-glucuronide beta-glucuronidase
   1-OH-midazolam-glucuronide + Water → 1-OH-midazolam + D-glucuronate  (cytosol)
   Genes: 1165950.3.1498_56.peg

3. 2-hydroxy-atorvastatin-acyl-glucuronide beta-glucuronidase
   2-hydroxy-atorvastatin-acyl-glucuronide + Water → 2-hydroxy-atorvastatin-acid / ortho-hydroxy-atorvastatin acid + D-glucuronate + proton  (cytosol)
   Genes: 1165950.3.1498_56.peg

4. 2-hydroxy-atorvastatin-lactone-glucuronide beta-glucuronidase
   2-hydroxy-atorvastatin-lactone-glucuronide + Water → 2-hydroxy-atorvastatin-lactone / ortho-hydroxy-atorvastatin lactone + D-glucuronate  (cytosol)
   Genes: 1165950.3.1498_56.peg

5. 2-hydroxy-S-ibuprofen beta-glucuronidase
   2-hydroxy S-ibuprofen-glucuronide + Water → 2-hydroxy-S-ibuprofen + D-glucuronate + proton  (cytosol)
   Genes: 1165950.3.1498_56.peg

6. 2-Hydroxy Carbamazepine Glucuronide beta-glucuronidase
   2-Hydroxy Carbamazepine Glucuronide + Water → 2-Hydroxycarbamazepine + D-glucuronate  (cytosol)
   Genes: 1165950.3.1498_56.peg

7. 2-Hydroxymetronidazole Glucuronide beta-glucuronidase
   2-Hydroxymetronidazole Glucuronide + Water → 2-Hydroxymetronidazole + D-glucuronate  (cytosol)
   Genes: 1165950.3.1498_56.peg

8. 3-hydroxy S-ibuprofen beta-glucuronidase
   3-hydroxy S-ibuprofen-glucuronide + Water → 3-hydroxy S-ibuprofen + D-glucuronate + proton  (cytosol)
   Genes: 1165950.3.1498_56.peg

9. 3-Hydroxy Carbamazepine Glucuronide beta-glucuronidase
   3-Hydroxy Carbamazepine Glucuronide + Water → 3-Hydroxycarbamazepine + D-glucuronate  (cytosol)
   Genes: 1165950.3.1498_56.peg

10. 3-Hydroxydesloratadine Glucuronide beta-glucuronidase
   3-Hydroxydesloratadine Glucuronide + Water → 3-Hydroxydesloratadine + D-glucuronate  (cytosol)
   Genes: 1165950.3.1498_56.peg

11. 3-Hydroxy N-Desethylamiodarone Glucuronide (3-Hydroxy_MDEA_Glc) (M15) beta-glucuronidase
   3-Hydroxy N-Desethylamiodarone Glucuronide (3-Hydroxy_MDEA_Glc) (M15) + Water → 3-Hydroxy N-Desethylamiodarone (3-Hydroxy_MDEA) (M8) + D-glucuronate  (cytosol)
   Genes: 1165950.3.1498_56.peg

12. 3-Hydroxymorphinan O-Glucuronide beta-glucuronidase
   3-Hydroxymorphinan O-Glucuronide + Water → 3-Hydroxymorphinan + D-glucuronate  (cytosol)
   Genes: 1165950.3.1498_56.peg

13. 4-Dehydroxytempol 1-O-Glucuronide beta-glucuronidase
   4-Dehydroxytempol 1-O-Glucuronide + Water → 4-Dehydroxytempol + D-glucuronate + proton  (cytosol)
   Genes: 1165950.3.1498_56.peg

14. 4-OH-midazolam-glucuronide beta-glucuronidase
   4-OH-midazolam-glucuronide + Water → 4-OH-midazolam + D-glucuronate  (cytosol)
   Genes: 1165950.3.1498_56.peg

15. 4-Hydroxydiclofenac Glucuronide beta-glucuronidase
   4-Hydroxydiclofenac Glucuronide + Water → 4-Hydroxydiclofenac + D-glucuronate + proton  (cytosol)
   Genes: 1165950.3.1498_56.peg

16. 4-Hydroxybenzyl Ketoprofen Glucuronide beta-glucuronidase
   4-Hydroxybenzyl Ketoprofen Glucuronide + Water → 4-Hydroxybenzyl Ketoprofen + D-glucuronate + proton  (cytosol)
   Genes: 1165950.3.1498_56.peg

17. 4-Hydroxy Levamisole Glucuronide beta-glucuronidase
   4-Hydroxy Levamisole Glucuronide + Water → 4-Hydroxy Levamisole (M1) + D-glucuronate  (cytosol)
   Genes: 1165950.3.1498_56.peg

18. 4-Hydroxymethamphetamine Glucuronide beta-glucuronidase
   4-Hydroxymethamphetamine Glucuronide + Water → 4-Hydroxymethamphetamine + D-glucuronate + proton  (cytosol)
   Genes: 1165950.3.1498_56.peg

19. 4-Hydroxypropranolol Glucuronide beta-glucuronidase
   4-Hydroxypropranolol Glucuronide + Water → 4-Hydroxypropanolol + D-glucuronate  (cytosol)
   Genes: 1165950.3.1498_56.peg

20. 4-Hydroxy Triazolam Glucuronide beta-glucuronidase
   4-Hydroxy Triazolam Glucuronide + Water → 4-Hydroxytriazolam + D-glucuronate  (cytosol)
   Genes: 1165950.3.1498_56.peg

21. 4-Hydroxyvoriconazole Glucuronide beta-glucuronidase
   4-Hydroxyvoriconazole Glucuronide + Water → 4-Hydroxyvoriconazole + D-glucuronate + proton  (cytosol)
   Genes: 1165950.3.1498_56.peg

22. Dihydrouracil Dehydrogenase (NADP) (5,6-dihydro-fluorouracil)
   5,6-Dihydro-5-fluorouracil + Nicotinamide adenine dinucleotide phosphate ⇌ 5-Fluorouracil + proton + Nicotinamide adenine dinucleotide phosphate - reduced  (cytosol)
   Genes: 1165950.3.5075_36.peg

23. 5-hydroxy-fluvastatin-glucuronide beta-glucuronidase
   5-hydroxy-fluvastatin-glucuronide + Water → 5-hydroxy-fluvastatin + D-glucuronate  (cytosol)
   Genes: 1165950.3.1498_56.peg

24. 5-Hydroxy-Sulfapyridine-O-Glucuronide beta-glucuronidase
   5-Hydroxy-Sulfapyridine-O-Glucuronide + Water → 5-Hydroxy-Sulfapyridine + D-glucuronate + proton  (cytosol)
   Genes: 1165950.3.1498_56.peg

25. 6-beta-OH-gliclazide-glucuronide beta-glucuronidase
   6-beta-OH-gliclazide-glucuronide + Water → 6-beta-OH-gliclazide + D-glucuronate  (cytosol)
   Genes: 1165950.3.1498_56.peg

26. 6-hydroxy-fluvastatin-glucuronide beta-glucuronidase
   6-hydroxy-fluvastatin-glucuronide + Water → 6-hydroxy-fluvastatin + D-glucuronate  (cytosol)
   Genes: 1165950.3.1498_56.peg

27. 7-beta-OH-gliclazide beta-glucuronidase
   7-beta-OH-gliclazide-glucuronide + Water → 7-beta-OH-gliclazide + D-glucuronate  (cytosol)
   Genes: 1165950.3.1498_56.peg

28. 7-hydroxy-Efavirenz Glucuronide beta-glucuronidase
   7-hydroxy-Efavirenz Glucuronide + Water → 7-hydroxy-Efavirenz + D-glucuronate + proton  (cytosol)
   Genes: 1165950.3.1498_56.peg

29. 8 14-Dihydroxyefavirenz Glucuronide beta-glucuronidase
   8,14-Dihydroxyefavirenz Glucuronide + Water → 8,14-Dihydroxyefavirenz + D-glucuronate + proton  (cytosol)
   Genes: 1165950.3.1498_56.peg

30. 8-hydroxy-Efavirenz Glucuronide beta-glucuronidase
   8-hydroxy-Efavirenz Glucuronide + Water → 8-hydroxy-Efavirenz + D-glucuronate + proton  (cytosol)
   Genes: 1165950.3.1498_56.peg

31. Acetaminophen glucuronide beta-glucuronidase
   Acetaminophen glucuronide + Water → acetaminophen/ paracetamol + D-glucuronate  (cytosol)
   Genes: 1165950.3.1498_56.peg

32. Acetaminophen Glucuronide beta-glucuronidase
   Acetaminophen Glucuronide + Water → acetaminophen/ paracetamol + D-glucuronate  (cytosol)
   Genes: 1165950.3.1498_56.peg

33. Acetyl 4-Aminobenzoylglycine Glucuronide beta-glucuronidase
   Acetyl 4-Aminobenzoylglycine Glucuronide + Water → Acetyl 4-Aminobenzoylglycine + D-glucuronate  (cytosol)
   Genes: 1165950.3.1498_56.peg

34. Glycerone Phosphate Phosphohydrolase (Fostamatinib), periplasmatic
   O2 [periplasm] + R788 (Fostamatinib) [periplasm] → Carbon dioxide [periplasm] + proton [cytosol] + hydrogenphosphate [cytosol] + R406 [periplasm]

35. 4-Hydroxyalprazolam Glucuronide beta-glucuronidase
   4-Hydroxyalprazolam Glucuronide + Water → 4-Hydroxyalprazolam + D-glucuronate  (cytosol)
   Genes: 1165950.3.1498_56.peg

36. Alpha-Hydroxyalprazolam Glucuronide beta-glucuronidase
   Alpha-Hydroxyalprazolam Glucuronide + Water → Alpha-Hydroxyalprazolam + D-glucuronate  (cytosol)
   Genes: 1165950.3.1498_56.peg

37. Desmethylalfentanil Glucuronide (AM14 Glucuronide) beta-glucuronidase
   Desmethylalfentanil Glucuronide (AM14 Glucuronide) + Water → Desmethylalfentanil (AM14) + D-glucuronate + proton  (cytosol)
   Genes: 1165950.3.1498_56.peg

38. AM1c-glucuronide (cyclosporine) beta-glucuronidase
   AM1c-glucuronide (cyclosporine) + Water → AM1c (cyclosporine) + D-glucuronate  (cytosol)
   Genes: 1165950.3.1498_56.peg

39. N-(4-Hydroxyphenyl)Propanamide Glucuronide (AM5 Glucuronide) beta-glucuronidase
   N-(4-Hydroxyphenyl)Propanamide Glucuronide (AM5 Glucuronide) + Water → N-(4-Hydroxyphenyl)Propanamide (AM5) + D-glucuronate + proton  (cytosol)
   Genes: 1165950.3.1498_56.peg

40. Desmethylnoralfentanil Glucuronide (AM6 Glucuronide) beta-glucuronidase
   Desmethylnoralfentanil Glucuronide (AM6 Glucuronide) + Water → Desmethylnoralfentanil (AM6) + D-glucuronate + proton  (cytosol)
   Genes: 1165950.3.1498_56.peg

41. Carboxylamiodarone Glucuronide (M19) beta-glucuronidase
   Carboxylamiodarone Glucuronide (M19) + Water → Carboxylamiodarone (M12) + D-glucuronate + proton  (cytosol)
   Genes: 1165950.3.1498_56.peg

42. Amiodarone Glucuronide (M16) beta-glucuronidase
   Amiodarone Glucuronide (M16) + Water → Amiodarone + D-glucuronate + proton  (cytosol)
   Genes: 1165950.3.1498_56.peg

43. Amantadine M6 Glucuronide beta-glucuronidase
   Amantadine M6 Glucuronide + Water → Oxidation Product Of M3 M6 + D-glucuronate  (cytosol)
   Genes: 1165950.3.1498_56.peg

44. 4-Aminobenzoylglycine Glucuronide beta-glucuronidase
   4-Aminobenzoylglycine Glucuronide + Water → 4-Aminobenzoylglycine + D-glucuronate  (cytosol)
   Genes: 1165950.3.1498_56.peg

45. atorvastatin-acyl-glucuronide / G2 beta-glucuronidase
   atorvastatin-acyl-glucuronide / G2 → atorvastatin-lactone + D-glucuronate  (cytosol)
   Genes: 1165950.3.1498_56.peg

46. atorvastatin-ether-glucuronide -G1 beta-glucuronidase
   atorvastatin-ether-glucuronide -G1 + 2 Water → atorvastatin-acid + 2 D-glucuronate  (cytosol)
   Genes: 1165950.3.1498_56.peg

47. atorvastatin-lactone-ether-glucuronide / G3 beta-glucuronidase
   atorvastatin-lactone-ether-glucuronide / G3 + Water → atorvastatin-lactone + D-glucuronate  (cytosol)
   Genes: 1165950.3.1498_56.peg

48. Bis-(P-Hydroxy-Phenyl)-Pyridyl-2-Methane Glucuronide beta-glucuronidase
   Bis-(P-Hydroxy-Phenyl)-Pyridyl-2-Methane Glucuronide + Water → (Bis-(P-Hydroxyphenyl)-Pyridyl-2-Methane + D-glucuronate + proton  (cytosol)
   Genes: 1165950.3.1498_56.peg

49. BILR M10 beta-glucuronidase
   BILR M10 + Water → BILR 355 + D-glucuronate + proton  (cytosol)
   Genes: 1165950.3.1498_56.peg

50. BILR M12 beta-glucuronidase
   BILR M12 + Water → BILR M7 + D-glucuronate + proton  (cytosol)
   Genes: 1165950.3.1498_56.peg

51. BILR M15 beta-glucuronidase
   BILR M15 + Water → BILR M14 + D-glucuronate + proton  (cytosol)
   Genes: 1165950.3.1498_56.peg

52. BILR M16 beta-glucuronidase
   BILR M16 + Water → BILR 355 + D-glucuronate + proton  (cytosol)
   Genes: 1165950.3.1498_56.peg

53. Bosentan Glucuronide beta-glucuronidase
   Bosentan Glucuronide + Water → Bosentan + D-glucuronate + proton  (cytosol)
   Genes: 1165950.3.1498_56.peg

54. Benzoic Acid Glucuronide beta-glucuronidase
   Benzoic Acid Glucuronide + Water → benzoate + D-glucuronate + proton  (cytosol)
   Genes: 1165950.3.1498_56.peg

55. Chloramphenicol Microbiota nitroreduction, periplasmatic
   Chloramphenicol [periplasm] + proton [cytosol] + Nicotinamide adenine dinucleotide phosphate - reduced [cytosol] ⇌ Water [cytosol] + Nicotinamide adenine dinucleotide phosphate [cytosol] + Nitrosochloramphenicol [periplasm]

56. S-carboxy ibuprofen beta-glucuronidase
   S-carboxy ibuprofen glucuronide + Water → S-carboxy ibuprofen + D-glucuronate + proton  (cytosol)
   Genes: 1165950.3.1498_56.peg

57. Carbamazepine Glucuronide beta-glucuronidase
   Carbamazepine Glucuronide + Water → Carbamazepine + D-glucuronate  (cytosol)
   Genes: 1165950.3.1498_56.peg

58. Cytochrome Cbb3 oxidase (Ubiquinol), periplasmatic
   4 proton [cytosol] + 0.5 O2 [cytosol] + Ubiquinol-8 [cytosol] → Water [cytosol] + 4 proton [periplasm] + Ubiquinone-8 [cytosol]

59. CD6168 Glucuronide beta-glucuronidase
   CD6168 Glucuronide + Water → CD6168 + D-glucuronate + 2 proton  (cytosol)
   Genes: 1165950.3.1498_56.peg

60. Chloramphenicol 3-Glucuronide beta-glucuronidase
   Chloramphenicol 3-Glucuronide + Water → Chloramphenicol + D-glucuronate  (cytosol)
   Genes: 1165950.3.1498_56.peg

61. Carboxycelecoxib Glucuronide beta-glucuronidase
   Carboxycelecoxib Glucuronide + Water → Carboxycelecoxib + D-glucuronate + proton  (cytosol)
   Genes: 1165950.3.1498_56.peg

62. Celecoxib Glucuronide beta-glucuronidase
   Celecoxib Glucuronide + Water → Celecoxib + D-glucuronate  (cytosol)
   Genes: 1165950.3.1498_56.peg

63. Clopidogrel Acyl-Beta-D-Glucuronide beta-glucuronidase
   Clopidogrel Acyl-Beta-D-Glucuronide + Water → Clopidogrel Carboxylic Acid + D-glucuronate  (cytosol)
   Genes: 1165950.3.1498_56.peg

64. cerivastatin-M1-glucuronide beta-glucuronidase
   cerivastatin-M1-glucuronide + Water → cerivastatin-M1 + D-glucuronate  (cytosol)
   Genes: 1165950.3.1498_56.peg

65. cerivastatin-M23-glucuronide beta-glucuronidase
   cerivastatin-M23-glucuronide + Water → cerivastatin-M23 + D-glucuronate  (cytosol)
   Genes: 1165950.3.1498_56.peg

66. Clonazepam Microbiota nitroreduction, periplasmatic
   Clonazepam [periplasm] + 3 proton [cytosol] + 3 Nicotinamide adenine dinucleotide phosphate - reduced [cytosol] ⇌ 7-Aminoclonazepam [periplasm] + 2 Water [cytosol] + 3 Nicotinamide adenine dinucleotide phosphate [cytosol]

67. Deaminated Amiodarone Glucuronide (M14) beta-glucuronidase
   Deaminated Amiodarone Glucuronide (M14) + Water → Deaminated Amiodarone (M5) + D-glucuronate  (cytosol)
   Genes: 1165950.3.1498_56.peg

68. Diclofenac Acyl Glucuronide beta-glucuronidase
   Diclofenac Acyl Glucuronide + Water → Diclofenac + D-glucuronate + proton  (cytosol)
   Genes: 1165950.3.1498_56.peg

69. Di-N-Desethylamiodarone Glucuronide Conjugate (DDEA_Glc) beta-glucuronidase
   Di-N-Desethylamiodarone Glucuronide Conjugate (DDEA_Glc) + Water → Di-N-Desethylamiodarone (DDEA) + D-glucuronate  (cytosol)
   Genes: 1165950.3.1498_56.peg

70. Desmethylastemozole Glucuronide beta-glucuronidase
   Desmethylastemozole Glucuronide + Water → Desmethylastemizole + D-glucuronate  (cytosol)
   Genes: 1165950.3.1498_56.peg

71. Digoxin 16-Glucuronide beta-glucuronidase
   Digoxin 16-Glucuronide + Water → Digoxin + D-glucuronate + proton  (cytosol)
   Genes: 1165950.3.1498_56.peg

72. Deleobuvir Glucuronide beta-glucuronidase
   Deleobuvir Glucuronide + Water → Deleobuvir + D-glucuronate + 2 proton  (cytosol)
   Genes: 1165950.3.1498_56.peg

73. Donepezil Metabolite M11 beta-glucuronidase
   Donepezil Metabolite M11 + Water → 6-O-Desmethyldonepezil + D-glucuronate  (cytosol)
   Genes: 1165950.3.1498_56.peg

74. Donepezil Metabolite M12 beta-glucuronidase
   Donepezil Metabolite M12 + Water → 5-O-Desmethyl Donepezil + D-glucuronate  (cytosol)
   Genes: 1165950.3.1498_56.peg

75. Donepezil Metabolite M13 beta-glucuronidase
   Donepezil Metabolite M13 + Water → Donepezil Metabolite M9 + D-glucuronate  (cytosol)
   Genes: 1165950.3.1498_56.peg

76. Donepezil Metabolite M14 beta-glucuronidase
   Donepezil Metabolite M14 + Water → Donepezil Metabolite M9 + D-glucuronate  (cytosol)
   Genes: 1165950.3.1498_56.peg

77. Etravarine Dihydroxylated Glucuronide beta-glucuronidase
   Etravarine Dihydroxylated Glucuronide + Water → Etravarine Dihydroxylated (M4, M5, M6) + D-glucuronate + proton  (cytosol)
   Genes: 1165950.3.1498_56.peg

78. Dihydroxyvoriconazole Glucuronide beta-glucuronidase
   Dihydroxyvoriconazole Glucuronide + Water → Dihydroxyvoriconazole + D-glucuronate + proton  (cytosol)
   Genes: 1165950.3.1498_56.peg

79. Dextrorphan O-Glucuronide beta-glucuronidase
   Dextrorphan O-Glucuronide + Water → Dextrorphan + D-glucuronate + proton  (cytosol)
   Genes: 1165950.3.1498_56.peg

80. Efavirenz Glucuronide beta-glucuronidase
   Efavirenz Glucuronide + Water → Efavirenz + D-glucuronate + proton  (cytosol)
   Genes: 1165950.3.1498_56.peg

81. Eltrombopag Glucuronide (M2) beta-glucuronidase
   Eltrombopag Glucuronide (M2) + Water → Eltrombopag + D-glucuronate + proton  (cytosol)
   Genes: 1165950.3.1498_56.peg

82. Eltrombopag M4 (Glucuronide Conjugate) beta-glucuronidase
   Eltrombopag M4 (Glucuronide Conjugate) + Water → D-glucuronate + proton + Sb_Y (Intermediate Of M4)  (cytosol)
   Genes: 1165950.3.1498_56.peg

83. Estradiol-17-glucuronide beta-glucuronidase
   17beta-estradiol 3-glucosiduronic acid + Water → Estradiol c + D-glucuronate + proton  (cytosol)
   Genes: 1165950.3.1498_56.peg

84. Estriol-16-glucuronide beta-glucuronidase
   16-Glucuronide-estriol + Water → Estriol c + D-glucuronate + proton  (cytosol)
   Genes: 1165950.3.1498_56.peg

85. Estrone-3-glucuronide beta-glucuronidase
   estrone 3-glucosiduronic acid + Water → Estrone cytosol + D-glucuronate + proton  (cytosol)
   Genes: 1165950.3.1498_56.peg

86. Ezetimibe Glucuronide beta-glucuronidase
   Ezetimibe Glucuronide + Water → Ezetimibe + D-glucuronate  (cytosol)
   Genes: 1165950.3.1498_56.peg

87. Cytosine Deaminase (5-Fluorocytosine)
   5-Fluorocytosine + Water + proton → 5-Fluorouracil + Ammonium  (cytosol)
   Genes: 1165950.3.945.peg

88. Cytosine Deaminase (5-Fluorocytosine), periplasmatic
   5-Fluorocytosine + Water + proton → 5-Fluorouracil + Ammonium  (periplasm)

89. fluvstatin-glucuronide beta-glucuronidase
   fluvstatin-glucuronide + Water → fluvastatin + D-glucuronate  (cytosol)
   Genes: 1165950.3.1498_56.peg

90. des-isopropyl-dihydro-fluvastatin-tetranor-glucuronide beta-glucuronidase
   des-isopropyl-dihydro-fluvastatin-tetranor-glucuronide + Water → des-isopropyl-dihydro-fluvastatin-tetranor + D-glucuronate  (cytosol)
   Genes: 1165950.3.1498_56.peg

91. Galantamine Glucuronide beta-glucuronidase
   Galantamine Glucuronide + Water → D-glucuronate + Galantamine  (cytosol)
   Genes: 1165950.3.1498_56.peg

92. Gemfibrozil 1-O-Beta-Glucuronide beta-glucuronidase
   Gemfibrozil 1-O-Beta-Glucuronide + Water → D-glucuronate + Gemfibrozil + proton  (cytosol)
   Genes: 1165950.3.1498_56.peg

93. M3 Glucuronide beta-glucuronidase
   M3 Glucuronide + Water → D-glucuronate + Gemfibrozil M3 (Benzoic Acid Metabolite) + proton  (cytosol)
   Genes: 1165950.3.1498_56.peg

94. M2 Glucuronide beta-glucuronidase
   M2 Glucuronide + Water → D-glucuronate + Gemfibrozil M2 (Benzyl Alcohol Metabolite) + proton  (cytosol)
   Genes: 1165950.3.1498_56.peg

95. M1 Glucuronide beta-glucuronidase
   M1 Glucuronide + Water → D-glucuronate + Gemfibrozil M1 (4-Ring Hydroxylated Metabolite) + proton  (cytosol)
   Genes: 1165950.3.1498_56.peg

96. glucuronide-thiomethyl-acetaminophen conjugate beta-glucuronidase
   glucuronide-thiomethyl-acetaminophen conjugate + Water → D-glucuronate + thiomethyl-conjugate-acetaminophen  (cytosol)
   Genes: 1165950.3.1498_56.peg

97. H+/K+ Gastric/Non-Gastric P-ATPase And ABC ATPase, periplasmatic, EC 3.6.3.10, 3.6.3.12
   ATP [cytosol] + Water [cytosol] + potassium [periplasm] → ADP [cytosol] + proton [periplasm] + potassium [cytosol] + hydrogenphosphate [cytosol]

98. Hesperetin 3 7-Diglucuronide beta-glucuronidase
   Water + Hesperetin 3,7-Diglucuronide → D-glucuronate + Hesperetin 7-O-Glucuronide (Aglycone Of Hesperidin)  (cytosol)
   Genes: 1165950.3.1498_56.peg

99. Hesperetin 7-O-Glucuronide (Aglycone Of Hesperidin) beta-glucuronidase
   Water + Hesperetin 7-O-Glucuronide (Aglycone Of Hesperidin) → D-glucuronate + Hesperetin  (cytosol)
   Genes: 1165950.3.1498_56.peg

100. Hesperetin 3 7-Diglucuronide beta-glucuronidase
   Water + Hesperetin 3,7-Diglucuronide → D-glucuronate + Hesperetin 3-O-Glucuronide (Aglycone Of Hesperidin)  (cytosol)
   Genes: 1165950.3.1498_56.peg

101. Hesperetin 3-O-Glucuronide (Aglycone Of Hesperidin) beta-glucuronidase
   Water + Hesperetin 3-O-Glucuronide (Aglycone Of Hesperidin) → D-glucuronate + Hesperetin  (cytosol)
   Genes: 1165950.3.1498_56.peg

102. Hesperetin 3-O-Glucuronide 7-Sulfate beta-glucuronidase
   Water + Hesperetin 3-O-Glucuronide 7-Sulfate → D-glucuronate + proton + Hesperetin 7-O-Sulfate  (cytosol)
   Genes: 1165950.3.1498_56.peg

103. Hesperetin 7-O-Glucuronide 3-Sulfate beta-glucuronidase
   Water + Hesperetin 7-O-Glucuronide 3-Sulfate → D-glucuronate + proton + Hesperetin 3-O-Sulfate  (cytosol)
   Genes: 1165950.3.1498_56.peg

104. ibuprofen acyl glucuronide beta-glucuronidase
   Water + ibuprofen acyl glucuronide → D-glucuronate + proton + ibuprofen-S  (cytosol)
   Genes: 1165950.3.1498_56.peg

105. Indomethacin Glucuronide beta-glucuronidase
   Water + Indomethacin Glucuronide → D-glucuronate + proton + Indomethacin  (cytosol)
   Genes: 1165950.3.1498_56.peg

106. Indanyl Glucuronide M1 beta-glucuronidase
   Water + Indanyl Glucuronide M1 → D-glucuronate + proton + Indinavir  (cytosol)
   Genes: 1165950.3.1498_56.peg

107. Isosorbide 5-Mononitrate 2-Beta-D-Glucuronide beta-glucuronidase
   Water + Isosorbide 5-Mononitrate 2-Beta-D-Glucuronide → D-glucuronate + Isosorbide 5-Mononitrate  (cytosol)
   Genes: 1165950.3.1498_56.peg

108. Ketoprofen Glucuronide beta-glucuronidase
   Water + Ketoprofen Glucuronide → D-glucuronate + proton + Ketoprofen (2-(3-Benzoylphenyl)Propionic Acid)  (cytosol)
   Genes: 1165950.3.1498_56.peg

109. Losartan-N1-glucuronide beta-glucuronidase
   Water + Losartan-N1-glucuronide → D-glucuronate + proton + Losartan  (cytosol)
   Genes: 1165950.3.1498_56.peg

110. Losartan-M4 (glucuronide derivative) beta-glucuronidase
   Water + Losartan-M4 (glucuronide derivative) → D-glucuronate + proton + Losartan-E3174/ losartan-M6  (cytosol)
   Genes: 1165950.3.1498_56.peg

111. Losartan-N2-glucuronide / Losartan-M7 beta-glucuronidase
   Water + Losartan-N2-glucuronide / Losartan-M7 → D-glucuronate + proton + Losartan  (cytosol)
   Genes: 1165950.3.1498_56.peg

112. Midazolam-glucuronide beta-glucuronidase
   Water + Midazolam-Glucuronide → D-glucuronate + proton + Midazolam  (cytosol)
   Genes: 1165950.3.1498_56.peg

113. Midazolam Glucuronide beta-glucuronidase
   Water + Midazolam Glucuronide → D-glucuronate + Midazolam  (cytosol)
   Genes: 1165950.3.1498_56.peg

114. Misonidazole Glucuronide beta-glucuronidase
   Water + Misonidazole Glucuronide → D-glucuronate + Misonidazole  (cytosol)
   Genes: 1165950.3.1498_56.peg

115. Morphine 3-Glucuronide beta-glucuronidase
   Water + Morphine 3-Glucuronide → D-glucuronate + proton + Morphine  (cytosol)
   Genes: 1165950.3.1498_56.peg

116. Morphine 6-Glucuronide beta-glucuronidase
   Water + Morphine 6-Glucuronide → D-glucuronate + proton + Morphine  (cytosol)
   Genes: 1165950.3.1498_56.peg

117. Metronidazole Beta-D-Glucuronide beta-glucuronidase
   Water + Metronidazole Beta-D-Glucuronide → D-glucuronate + Metronidazole  (cytosol)
   Genes: 1165950.3.1498_56.peg

118. Nisoldipine (M5) Glucuronide beta-glucuronidase
   Water + Nisoldipine (M5) Glucuronide → D-glucuronate + proton + Nisoldipine (M5)  (cytosol)
   Genes: 1165950.3.1498_56.peg

119. Norverapamil Glucuronide beta-glucuronidase
   Water + proton + Norverapamil Glucuronide → D-glucuronate + Norverapamil  (cytosol)
   Genes: 1165950.3.1498_56.peg

120. beta-glucuronidase reaction product export Norverapamil, periplasmatic
   Norverapamil [cytosol] → Norverapamil [periplasm]

121. Nitrazepam Microbiota nitroreduction, periplasmatic
   3 proton [periplasm] + 3 Nicotinamide adenine dinucleotide phosphate - reduced [cytosol] + Nitrazepam, Benzalin, Neozepam [periplasm] ⇌ 7-Amino Nitrozepam [periplasm] + 2 Water [periplasm] + 3 Nicotinamide adenine dinucleotide phosphate [cytosol]

122. N-Hydroxylated Phenacetin Glucuronide beta-glucuronidase
   N-Hydroxylated Phenacetin Glucuronide + Water → N-Hydroxylated Phenacetin + D-glucuronate  (cytosol)
   Genes: 1165950.3.1498_56.peg

123. O-Desmethylepigalantamine Glucuronide beta-glucuronidase
   Water + O-Desmethylepigalantamine Glucuronide → D-glucuronate + O-Desmethylepigalantamine  (cytosol)
   Genes: 1165950.3.1498_56.peg

124. O-Desmethylgalantamine Glucuronide beta-glucuronidase
   Water + O-Desmethylgalantamine Glucuronide → D-glucuronate + O-Desmethylgalantamine  (cytosol)
   Genes: 1165950.3.1498_56.peg

125. Etravarine Monohydroxylated Glucuronide (M7) beta-glucuronidase
   Water + Etravarine Monohydroxylated Glucuronide (M7) → D-glucuronate + proton + Etravarine Monohydroxylated (M1, M2, M3)  (cytosol)
   Genes: 1165950.3.1498_56.peg

126. Phenobarbital O-Glucuronide beta-glucuronidase
   Water + Phenobarbital O-Glucuronide → D-glucuronate + P-Hydroxyphenobarbital  (cytosol)
   Genes: 1165950.3.1498_56.peg

127. 3-(3-Hydroxyphenyl)Propionate Glucuronide beta-glucuronidase
   Water + 3-(3-Hydroxyphenyl)Propionate Glucuronide → D-glucuronate + p-hydroxyphenylpropionic acid  (cytosol)
   Genes: 1165950.3.1498_56.peg

128. Phenacetin Glucuronide beta-glucuronidase
   Water + Phenacetin Glucuronide → N-Hydroxylated Phenacetin + D-glucuronate  (cytosol)
   Genes: 1165950.3.1498_56.peg

129. Probenecid Acyl Beta-D-Glucuronide beta-glucuronidase
   Water + Probenecid Acyl Beta-D-Glucuronide → D-glucuronate + proton + Probenecid  (cytosol)
   Genes: 1165950.3.1498_56.peg

130. Prontosil Glucuronide beta-glucuronidase
   Water + Prontosil Glucuronide → D-glucuronate + Prontosil  (cytosol)
   Genes: 1165950.3.1498_56.peg

131. Propranolol Glucuronide beta-glucuronidase
   Water + Propranolol Glucuronide → D-glucuronate + Propranolol  (cytosol)
   Genes: 1165950.3.1498_56.peg

132. Paroxetine Mii Glucuronide beta-glucuronidase
   Water + Paroxetine Mii Glucuronide → D-glucuronate + proton + Paroxetine Mii  (cytosol)
   Genes: 1165950.3.1498_56.peg

133. Paroxetine Mi Glucuronide beta-glucuronidase
   Water + Paroxetine Mi Glucuronide → D-glucuronate + proton + Paroxetine Mi  (cytosol)
   Genes: 1165950.3.1498_56.peg

134. pitavastatin-glucuronide beta-glucuronidase
   2 Water + pitavastatin-glucuronide → 2 D-glucuronate + 2 proton + pitavastatin  (cytosol)
   Genes: 1165950.3.1498_56.peg

135. pravastatin glucuronide beta-glucuronidase
   Water + pravastatin glucuronide → D-glucuronate + pravastatin  (cytosol)
   Genes: 1165950.3.1498_56.peg

136. Lactam N-Glucuronide Of R406 beta-glucuronidase
   Water + Lactam N-Glucuronide Of R406 → D-glucuronate + proton + R406  (cytosol)
   Genes: 1165950.3.1498_56.peg

137. Glucuronide R529 beta-glucuronidase
   Water + Glucuronide R529 → D-glucuronate + proton + R529  (cytosol)
   Genes: 1165950.3.1498_56.peg

138. Regorafenib-glucuronide beta-glucuronidase
   Water + regorafenib-N-ß-glucuronide → D-glucuronate + proton + Regorafenib  (cytosol)
   Genes: 1165950.3.1498_56.peg

139. Repaglinide Acyl-Beta-D-Glucuronide beta-glucuronidase
   Water + Repaglinide Acyl-Beta-D-Glucuronide → D-glucuronate + proton + Repaglinide  (cytosol)
   Genes: 1165950.3.1498_56.peg

140. SKF 104557 Carbamyl Glucuronide beta-glucuronidase
   Water + SKF 104557 Carbamyl Glucuronide → Carbon dioxide + D-glucuronate + proton + SKF 104557 (N-Despropyl Ropinirole)  (cytosol)
   Genes: 1165950.3.1498_56.peg

141. SKF 96990 Glucuronide beta-glucuronidase
   Water + SKF 96990 Glucuronide → D-glucuronate + SKF 96990  (cytosol)
   Genes: 1165950.3.1498_56.peg

142. SKF 89124 Glucuronide beta-glucuronidase
   Water + SKF 89124 Glucuronide → D-glucuronate + Hydroxy Ropinirole  (cytosol)
   Genes: 1165950.3.1498_56.peg

143. rosuvastatin-glucuronide beta-glucuronidase
   2 Water + rosuvastatin-glucuronide → 2 D-glucuronate + 2 proton + rosuvastatin  (cytosol)
   Genes: 1165950.3.1498_56.peg

144. R-6-Hydroxywarfarin Glucuronate beta-glucuronidase
   R-6-Hydroxywarfarin Glucuronate + Water → R-6-Hydroxywarfarin + D-glucuronate + 2 proton  (cytosol)
   Genes: 1165950.3.1498_56.peg

145. R-7-Hydroxy Warfarin Glucuronate beta-glucuronidase
   R-7-Hydroxy Warfarin Glucuronate + Water → R-7-Hydroxywarfarin + D-glucuronate + 2 proton  (cytosol)
   Genes: 1165950.3.1498_56.peg

146. R-8-Hydroxywarfarin Glucuronate beta-glucuronidase
   R-8-Hydroxywarfarin Glucuronate + Water → R-8-Hydroxywarfarin + D-glucuronate + 2 proton  (cytosol)
   Genes: 1165950.3.1498_56.peg

147. SCH 488128 beta-glucuronidase
   Water + SCH 488128 → Ezetimibe + D-glucuronate  (cytosol)
   Genes: 1165950.3.1498_56.peg

148. SCH 57871 Glucuronide beta-glucuronidase
   Water + SCH 57871 Glucuronide → D-glucuronate + SCH 57871  (cytosol)
   Genes: 1165950.3.1498_56.peg

149. Selenate reductase (2-demethylmenaquinone), periplasmatic
   2-Demethylmenaquinol 8 [cytosol] + selenate [periplasm] → 2-Demethylmenaquinone 8 [cytosol] + Water [periplasm] + selenite [periplasm]

150. Selenate reductase (Menaquinol), periplasmatic
   Menaquinol 8 [cytosol] + selenate [periplasm] → Water [periplasm] + Menaquinone 8 [cytosol] + selenite [periplasm]

151. Nw 1689 Acyl Glucuronide beta-glucuronidase
   Water + Nw 1689 Acyl Glucuronide → D-glucuronate + proton + Nw 1689 (N-Dealkylated Safinamide)  (cytosol)
   Genes: 1165950.3.1498_56.peg

152. Sulfathiazole Glucuronide beta-glucuronidase
   Water + Sulfathiazole Glucuronide → D-glucuronate + Sulfathiazole  (cytosol)
   Genes: 1165950.3.1498_56.peg

153. simvastatin-acyl-glucuronide beta-glucuronidase
   Water + simvastatin-acyl-glucuronide → D-glucuronate + proton + simvastatin dihydroxy acid form  (cytosol)
   Genes: 1165950.3.1498_56.peg

154. 2-Sulfamoylacetylphenol Glucuronide beta-glucuronidase
   Water + 2-Sulfamoylacetylphenol Glucuronide → D-glucuronate + proton + 2-Sulfamoylacetylphenol  (cytosol)
   Genes: 1165950.3.1498_56.peg

155. SN38 glucuronide beta-glucuronidase
   Water + SN38 glucuronide → D-glucuronate + proton + SN-38  (cytosol)
   Genes: 1165950.3.1498_56.peg

156. Sulfinpyrazone Glucuronide beta-glucuronidase
   Water + Sulfinpyrazone Glucuronide → D-glucuronate + Sulfinpyrazone  (cytosol)
   Genes: 1165950.3.1498_56.peg

157. Sulfinpyrazone Sulfone Glucuronide beta-glucuronidase
   Water + Sulfinpyrazone Sulfone Glucuronide → D-glucuronate + Sulfinpyrazone Sulfone  (cytosol)
   Genes: 1165950.3.1498_56.peg

158. Sitagliptin M3 (Ether Glucuronide Conjugate Of A Hydroxylated Derivative) beta-glucuronidase
   Water + Sitagliptin M3 (Ether Glucuronide Conjugate Of A Hydroxylated Derivative) → D-glucuronate + Sitagliptin  (cytosol)
   Genes: 1165950.3.1498_56.peg

159. Sitagliptin M4 (N-Carbomyl Glucuronide Conjugate) beta-glucuronidase
   Water + proton + Sitagliptin M4 (N-Carbomyl Glucuronide Conjugate) → Carbon dioxide + D-glucuronate + Sitagliptin  (cytosol)
   Genes: 1165950.3.1498_56.peg

160. S-4-Hydroxywarfarin Glucuronate beta-glucuronidase
   S-4-Hydroxywarfarin Glucuronate + Water → S-4-Hydroxywarfarin + D-glucuronate + 2 proton  (cytosol)
   Genes: 1165950.3.1498_56.peg

161. S-6-Hydroxywarfarin Glucuronate beta-glucuronidase
   S-6-Hydroxywarfarin Glucuronate + Water → S-6-Hydroxywarfarin + D-glucuronate + 2 proton  (cytosol)
   Genes: 1165950.3.1498_56.peg

162. N-(2-Methyl-3-Chlorophenyl)-Anthranilic Acid beta-glucuronidase
   Water + N-(2-Methyl-3-Chlorophenyl)-Anthranilic Acid → D-glucuronate + proton + Tolfenamic Acid  (cytosol)
   Genes: 1165950.3.1498_56.peg

163. Troglitazone Glucuronide beta-glucuronidase
   Water + Troglitazone Glucuronide → D-glucuronate + Troglitazone  (cytosol)
   Genes: 1165950.3.1498_56.peg

164. NAD(P) transhydrogenase, periplasmatic, EC 1.6.1.1
   2 proton [periplasm] + Nicotinamide adenine dinucleotide - reduced [cytosol] + Nicotinamide adenine dinucleotide phosphate [cytosol] → 2 proton [cytosol] + Nicotinamide adenine dinucleotide [cytosol] + Nicotinamide adenine dinucleotide phosphate - reduced [cytosol]

165. N-(2-Hydroxymethyl-3-Chlorophenyl)-Anthranilic Acid beta-glucuronidase
   Water + N-(2-Hydroxymethyl-3-Chlorophenyl)-Anthranilic Acid → D-glucuronate + proton + Tolfenamic Acid 2  (cytosol)
   Genes: 1165950.3.1498_56.peg

166. N-(2-Hydroxymethyl-3-Chloro-4-Hydroxyphenyl)-Anthranilic Acid beta-glucuronidase
   Water + N-(2-Hydroxymethyl-3-Chloro-4-Hydroxyphenyl)-Anthranilic Acid → D-glucuronate + proton + Tolfenamic Acid 2A  (cytosol)
   Genes: 1165950.3.1498_56.peg

167. N-(2-Formyl-3-Chlorophenyl) Anthranilic Acid beta-glucuronidase
   Water + N-(2-Formyl-3-Chlorophenyl) Anthranilic Acid → D-glucuronate + proton + Tolfenamic Acid 3  (cytosol)
   Genes: 1165950.3.1498_56.peg

168. Tolfenamic Acid M4A beta-glucuronidase
   Water + Tolfenamic Acid M4A → D-glucuronate + proton + Tolfenamic Acid 1A  (cytosol)
   Genes: 1165950.3.1498_56.peg

169. N-(2-Methyl-3- Chloro-4-Hydroxyphenyl)-Anthranilic Acid beta-glucuronidase
   Water + N-(2-Methyl-3- Chloro-4-Hydroxyphenyl)-Anthranilic Acid → D-glucuronate + proton + Tolfenamic Acid 1A  (cytosol)
   Genes: 1165950.3.1498_56.peg

170. Tolfenamic Acid M5A beta-glucuronidase
   Water + Tolfenamic Acid M5A → D-glucuronate + Tolfenamic Acid 1B  (cytosol)
   Genes: 1165950.3.1498_56.peg

171. Tolfenamic Acid M5B beta-glucuronidase
   Water + Tolfenamic Acid M5B → D-glucuronate + N-(2-Methyl-3-Chloro-5-Hydroxyphenyl)-Anthranilic Acid  (cytosol)
   Genes: 1165950.3.1498_56.peg

172. N-(2-Methyl-3-Chloro-5-Hydroxyphenyl)-Anthranilic Acid beta-glucuronidase
   Water + N-(2-Methyl-3-Chloro-5-Hydroxyphenyl)-Anthranilic Acid → D-glucuronate + proton + Tolfenamic Acid 1B  (cytosol)
   Genes: 1165950.3.1498_56.peg

173. N-(2-Carboxy-3-Chlorophenyl)-Anthranilic Acid beta-glucuronidase
   Water + N-(2-Carboxy-3-Chlorophenyl)-Anthranilic Acid → D-glucuronate + proton + Tolfenamic Acid 4  (cytosol)
   Genes: 1165950.3.1498_56.peg

174. N-(2-Methyl-3-Chloro-4-Metoxyphenyl)-Anthranilic Acid beta-glucuronidase
   Water + N-(2-Methyl-3-Chloro-4-Metoxyphenyl)-Anthranilic Acid → D-glucuronate + proton + Tolfenamic Acid 1X  (cytosol)
   Genes: 1165950.3.1498_56.peg

175. Telmisartan Glucuronide beta-glucuronidase
   Water + Telmisartan Glucuronide → D-glucuronate + proton + Telmisartan  (cytosol)
   Genes: 1165950.3.1498_56.peg

176. Tolcapone N-Acetyl Amino Glucuronide beta-glucuronidase
   Water + Tolcapone N-Acetyl Amino Glucuronide → D-glucuronate + Tolcapone N-Acetyl Amino Metabolite  (cytosol)
   Genes: 1165950.3.1498_56.peg

177. Tolcapone Amine Glucuronide beta-glucuronidase
   Water + Tolcapone Amine Glucuronide → D-glucuronate + Tolcapone Amine Derivative  (cytosol)
   Genes: 1165950.3.1498_56.peg

178. Tolcapone 3-Beta-D-Glucuronide beta-glucuronidase
   Water + Tolcapone 3-Beta-D-Glucuronide → D-glucuronate + Tolcapone  (cytosol)
   Genes: 1165950.3.1498_56.peg

179. Tempol 1-O-Glucuronide And 4-O-Glucoside beta-glucuronidase
   Water + Tempol 1-O-Glucuronide And 4-O-Glucoside → D-glucuronate + proton + Tempol 4-O-Glucoside  (cytosol)
   Genes: 1165950.3.1498_56.peg

180. Tempol 4-O-Glucuronide beta-glucuronidase
   Water + Tempol 4-O-Glucuronide → D-glucuronate + proton + Tempol Hydroxylamine  (cytosol)
   Genes: 1165950.3.1498_56.peg

181. thiomethyl-sulphoxide-acetaminophen-glucuronide beta-glucuronidase
   Water + thiomethyl-sulphoxide-acetaminophen-glucuronide → D-glucuronate + thiomethyl-sulphoxide-conjugate-acetaminophen  (cytosol)
   Genes: 1165950.3.1498_56.peg

182. Eltrombopag M3 (Glucuronide Conjugate) beta-glucuronidase
   2 S-Adenosyl-L-homocysteine + Eltrombopag M3 (Glucuronide Conjugate) + 4 proton + 2 Nicotinamide adenine dinucleotide - reduced → 2 S-Adenosyl-L-methionine + D-glucuronate + 2 Nicotinamide adenine dinucleotide + Sb-611855 (Intermediate Of M3)  (cytosol)
   Genes: 1165950.3.1498_56.peg

183. glucuronide-conjugate of 3-methoxy-acetaminophen beta-glucuronidase
   S-Adenosyl-L-methionine + glucuronide-conjugate of 3-methoxy-acetaminophen + Water → 3-methoxy-acetaminophen + S-Adenosyl-L-homocysteine + D-glucuronate + proton  (cytosol)
   Genes: 1165950.3.1498_56.peg

Subsystem: Drug metabolism